Mismatch repair - Sphingobium fuliginis ATCC 27551
KEGG pathway sufl03430
Organism: Sphingobium fuliginis ATCC 27551 (Prokaryotes > Bacteria > Alphaproteobacteria > Sphingobium)
Genes are placed on KEGG's reference pathway by orthology. The organism may not use every step.
Only part of this genome's gene assignments is listed here.
Class: Genetic Information Processing > Replication and repair

DNA mismatch repair (MMR) is a highly conserved biological pathway that plays a key role in maintaining genomic stability. MMR corrects DNA mismatches generated during DNA replication, thereby preventing mutations from becoming permanent in dividing cells. MMR also suppresses homologous recombination and was recently shown to play a role in DNA damage signaling. Defects in MMR are associated with genome-wide instability, predisposition to certain types of cancer including HNPCC, resistance to certain chemotherapeutic agents, and abnormalities in meiosis and sterility in mammalian systems. The Escherichia coli MMR pathway has been extensively studied and is well characterized. In E. coli, the mismatch-activated MutS-MutL-ATP complex licenses MutH to incise the nearest unmethylated GATC sequence. UvrD and an exonuclease generate a gap. This gap is filled by pol III and DNA ligase. The GATC sites are then methylated by Dam. Several human MMR proteins have been identified based on their homology to E. coli MMR proteins. These include human homologs of MutS and MutL. Although E. coli MutS and MutL proteins are homodimers, human MutS and MutL homologs are heterodimers. The role of hemimethylated dGATC sites as a signal for strand discrimination is not conserved from E. coli to human. Human MMR is presumed to be nick-directed in vivo, and is thought to discriminate daughter and template strands using a strand-specific nick.

Genes
  ligA (FIL70_02820): DNA ligase (NAD+) [K01972; EC 6.5.1.2]
  FIL70_00905: DNA polymerase III subunit chi [K02339; EC 2.7.7.7]
  dnaQ (FIL70_15655): DNA polymerase III subunit epsilon [K02342; EC 2.7.7.7]
  mutS (FIL70_15545): DNA mismatch repair protein MutS [K03555]
  mutL (FIL70_08205): DNA mismatch repair protein MutL [K03572]
  recJ (FIL70_14030): single-stranded-DNA-specific exonuclease [K07462; EC 3.1.-.-]
